AGORA2 Lactobacillus parabuchneri DSM 5707 NBRC 107865: Pyrimidine synthesis
Organism: Lactobacillus parabuchneri DSM 5707 NBRC 107865
23 reactions and 16 genes.
Reactions are grouped by the subsystem they have in other AGORA2 strains.

- 2 ATP + L-glutamine + H2O + Bicarbonate -> 2 ADP + Carbamoyl phosphate + L-glutamate + 2 H+ + phosphate in the cytoplasm. Carbamoyl-Phosphate Synthase (Glutamine-Hydrolysing) (EC 6.3.5.5), encoded by (FC51_RS01600 or FC51_RS09945) and (FC51_RS01595 or FC51_RS09940).
- L-aspartate + Carbamoyl phosphate -> N-Carbamoyl-L-aspartate + H+ + phosphate in the cytoplasm. aspartate carbamoyltransferase (EC 2.1.3.2), encoded by FC51_RS09935.
- (S)-dihydroorotate + H2O <-> N-Carbamoyl-L-aspartate + H+ in the cytoplasm. Dihydroorotase (EC 3.5.2.3), encoded by FC51_RS09930.
- ATP + L-glutamine + H2O + UTP -> ADP + CTP + L-glutamate + 2 H+ + phosphate in the cytoplasm. CTP Synthase (Glutamine) (EC 6.3.4.2), encoded by FC51_RS08785.
- (S)-dihydroorotate + Ubiquinone-8 -> Orotate + Ubiquinol-8 in the cytoplasm. dihydoorotic acid dehydrogenase (quinone8) (EC 1.3.5.2), encoded by unknown gene and FC51_RS05840.
- Orotate + 5-Phospho-alpha-D-ribose 1-diphosphate -> Orotidine 5-phosphate + Diphosphate in the cytoplasm. Orotidine-5-phosphate pyrophosphate phosphoribosyltransferase (EC 2.4.2.10), encoded by FC51_RS05845.
- H+ + Orotidine 5-phosphate -> CO2 + UMP in the cytoplasm. Orotidine-5-Phosphate Decarboxylase (EC 4.1.1.23), encoded by FC51_RS05850.
- (S)-dihydroorotate + Menaquinone 8 -> Menaquinol 8 + Orotate in the cytoplasm. dihydroorotic acid (menaquinone-8) (EC 1.3.5.2), encoded by unknown gene and FC51_RS05840.
- ATP + Uridine -> ADP + H+ + UMP in the cytoplasm. Uridine Kinase (ATP:Uridine) (EC 2.7.1.213, 2.7.1.48), encoded by FC51_RS02020.
- Cytidine + dCTP -> CMP + dCDP + H+ in the cytoplasm. cytidine kinase (dCTP:Cytidine) (EC 2.7.1.48), encoded by FC51_RS02020.
- Cytidine + dUTP -> CMP + dUDP + H+ in the cytoplasm. cytidine kinase (dUTP:Cytidine) (EC 2.7.1.48), encoded by FC51_RS02020.
- Cytidine + dATP -> CMP + dADP + H+ in the cytoplasm. cytidine kinase (dATP:Cytidine) (EC 2.7.1.48), encoded by FC51_RS02020.
- Cytidine + dGTP -> CMP + dGDP + H+ in the cytoplasm. cytidine kinase (dGTP:Cytidine) (EC 2.7.1.48), encoded by FC51_RS02020.
- Cytidine + dTTP -> CMP + dTDP + H+ in the cytoplasm. cytidine kinase (dTTP:Cytidine) (EC 2.7.1.48), encoded by FC51_RS02020.
- GTP + Uridine -> GDP + H+ + UMP in the cytoplasm. uridine kinase (GTP:Uridine) (EC 2.7.1.48), encoded by FC51_RS02020.
- ITP(3-) + Uridine -> H+ + IDP(3-) + UMP in the cytoplasm. uridine kinase (ITP:Uridine) (EC 2.7.1.48), encoded by FC51_RS02020.
- Uridine + UTP -> H+ + UDP + UMP in the cytoplasm. uridine kinase (UTP:Uridine) (EC 2.7.1.48), encoded by FC51_RS02020.
- dCTP + Uridine -> dCDP + H+ + UMP in the cytoplasm. uridine kinase (dCTP:Uridine) (EC 2.7.1.48), encoded by FC51_RS02020.
- dUTP + Uridine -> dUDP + H+ + UMP in the cytoplasm. uridine kinase (dUTP:Uridine) (EC 2.7.1.48), encoded by FC51_RS02020.
- dATP + Uridine -> dADP + H+ + UMP in the cytoplasm. uridine kinase (dATP:Uridine) (EC 2.7.1.48), encoded by FC51_RS02020.
- dGTP + Uridine -> dGDP + H+ + UMP in the cytoplasm. uridine kinase (dGTP:Uridine) (EC 2.7.1.48), encoded by FC51_RS02020.
- dTTP + Uridine -> dTDP + H+ + UMP in the cytoplasm. uridine kinase (dTTP:Uridine) (EC 2.7.1.48), encoded by FC51_RS02020.
- alpha-D-Ribose 5-phosphate + uracil <-> H2O + Pseudouridine 5-phosphate in the cytoplasm. yUMP synthetase (EC 4.2.1.70), encoded by (FC51_RS04875 and FC51_RS01105) or (unknown gene and (FC51_RS01585 or FC51_RS10345) and FC51_RS01345 and unknown genes.

Genes: FC51_RS09935, FC51_RS01600, FC51_RS09945, FC51_RS01595, FC51_RS09940, FC51_RS08785, FC51_RS05840, FC51_RS09930, FC51_RS05850, FC51_RS05845, FC51_RS02020, FC51_RS04875, FC51_RS01105, FC51_RS01585, FC51_RS10345, FC51_RS01345